Fatty acid biosynthesis in Sellimonas intestinalis == Drancourtella massiliensis (metagenomic species pangenome msp_0274)
Subsystem of Gut microbiome atlas model msp_0274, a genome-scale metabolic model of Sellimonas intestinalis == Drancourtella massiliensis (metagenomic species pangenome msp_0274). It holds 37 reactions.
The model file names no subsystems; reactions are grouped by the subsystem or pathway that their identifiers have in BiGG, VMH, KEGG or MetaCyc, so a group may be only a fragment of its pathway.

1. Acetyl-CoA:carbon-dioxide ligase (ADP-forming), EC 6.4.1.2
   ATP + Acetyl-CoA + H2CO3 <=> ADP + Phosphate + H+ + Malonyl-CoA  (cytosol)

2. malonyl-ACP:[acyl-carrier-protein] transferase, EC 2.3.1.0, 2.3.1.39, 2.3.1.85, 2.3.1.86
   Malonyl-CoA + ACP <=> CoA + Malonyl-acyl-carrierprotein-  (cytosol)

3. Octanoyl-[acyl-carrier protein]:malonyl-[acyl-carrier-protein], EC 2.3.1.41, 2.3.1.85, 2.3.1.86, 2.3.1.179, 2.3.1.180
   H+ + Octanoyl-ACP + Malonyl-acyl-carrierprotein- => CO2 + 3-oxodecanoyl-acp + ACP  (cytosol)

4. (3R)-3-Hydroxydecanoyl-[acyl-carrier-protein]:NADP+ oxidoreductase, EC 1.1.1.100, 2.3.1.85, 2.3.1.86
   NADPH + H+ + 3-oxodecanoyl-acp => NADP + (R)-3-Hydroxydecanoyl-[acyl-carrier protein]  (cytosol)

5. (3R)-3-Hydroxybutanoyl-[acyl-carrier-protein] hydro-lyase, EC 2.3.1.85, 2.3.1.86, 4.2.1.58, 4.2.1.60, 4.2.1.61
   (R)-3-Hydroxydecanoyl-[acyl-carrier protein] <=> H2O + (2E)-Decenoyl-[acp]  (cytosol)

6. Decanoyl-[acyl-carrier protein]:malonyl-CoA, EC 1.3.1.9, 2.3.1.86
   NADH + H+ + (2E)-Decenoyl-[acp] => NAD + Decanoyl-ACP  (cytosol)

7. Decanoyl-[acyl-carrier protein]:malonyl-[acyl-carrier-protein], EC 2.3.1.41, 2.3.1.85, 2.3.1.86, 2.3.1.179, 2.3.1.180
   H+ + Decanoyl-ACP + Malonyl-acyl-carrierprotein- => CO2 + 3-oxododecanoyl-acp + ACP  (cytosol)

8. (3R)-3-Hydroxydodecanoyl-[acyl-carrier-protein]:NADP+ oxidoreductase, EC 1.1.1.100, 2.3.1.85, 2.3.1.86
   NADPH + H+ + 3-oxododecanoyl-acp => NADP + D-3-Hydroxydodecanoyl-[acp]  (cytosol)

9. (3R)-3-Hydroxybutanoyl-[acyl-carrier-protein] hydro-lyase, EC 2.3.1.85, 2.3.1.86, 4.2.1.58, 4.2.1.60, 4.2.1.61
   D-3-Hydroxydodecanoyl-[acp] <=> H2O + (2E)-Dodecenoyl-[acp]  (cytosol)

10. Dodecanoyl-[acyl-carrier protein]:malonyl-CoA, EC 1.3.1.9, 2.3.1.86
   NADH + H+ + (2E)-Dodecenoyl-[acp] => NAD + Dodecanoyl-ACP  (cytosol)

11. dodecanoyl-[acyl-carrier-protein]:malonyl-[acyl-carrier-protein], EC 2.3.1.41, 2.3.1.85, 2.3.1.86, 2.3.1.179, 2.3.1.180
   H+ + Dodecanoyl-ACP + Malonyl-acyl-carrierprotein- => CO2 + 3-oxotetradecanoyl-acp + ACP  (cytosol)

12. (3R)-3-Hydroxytetradecanoyl-[acyl-carrier-protein]:NADP+, EC 1.1.1.100, 2.3.1.85, 2.3.1.86
   NADPH + H+ + 3-oxotetradecanoyl-acp => NADP + HMA  (cytosol)

13. (3R)-3-Hydroxypalmitoyl-[acyl-carrier-protein] hydro-lyase, EC 2.3.1.85, 2.3.1.86, 4.2.1.61
   HMA <=> H2O + (2E)-Tetradecenoyl-[acp]  (cytosol)

14. Tetradecanoyl-[acyl-carrier protein]:malonyl-CoA, EC 1.3.1.9, 2.3.1.86
   NADH + H+ + (2E)-Tetradecenoyl-[acp] => NAD + Myristoyl-ACP  (cytosol)

15. Tetradecanoyl-[acyl-carrier protein]:malonyl-[acyl-carrier-protein], EC 2.3.1.41, 2.3.1.85, 2.3.1.86, 2.3.1.179, 2.3.1.180
   H+ + Myristoyl-ACP + Malonyl-acyl-carrierprotein- => CO2 + 3-oxohexadecanoyl-acp + ACP  (cytosol)

16. (3R)-3-Hydroxypalmitoyl-[acyl-carrier-protein]:NADP+ oxidoreductase, EC 1.1.1.100, 2.3.1.85, 2.3.1.86
   NADPH + H+ + 3-oxohexadecanoyl-acp => NADP + R-3-hydroxypalmitoyl-acyl-carrierprotein-  (cytosol)

17. (3R)-3-Hydroxypalmitoyl-[acyl-carrier-protein] hydro-lyase, EC 2.3.1.85, 2.3.1.86, 4.2.1.61
   R-3-hydroxypalmitoyl-acyl-carrierprotein- <=> H2O + (2E)-Hexadecenoyl-[acp]  (cytosol)

18. Hexadecanoyl-[acyl-carrier protein]:malonyl-CoA, EC 1.3.1.9, 2.3.1.86
   NADH + H+ + (2E)-Hexadecenoyl-[acp] => NAD + hexadecanoyl-acp  (cytosol)

19. Dodecanoyl-[acyl-carrier-protein] hydrolase, EC 3.1.2.21, 3.1.2.14
   H2O + Dodecanoyl-ACP => H+ + ddca + ACP  (cytosol)

20. fatty-acyl-ACP hydrolase, EC 3.1.2.14, 3.1.2.-
   H2O + Decanoyl-ACP => H+ + Decanoate + ACP  (cytosol)

21. butyryl-[acyl-carrier protein]:malonyl-[acyl-carrier-protein], EC 2.3.1.41, 2.3.1.85, 2.3.1.86, 2.3.1.179, 2.3.1.180
   H+ + Butyryl-ACP + Malonyl-acyl-carrierprotein- => CO2 + 3-Oxohexanoyl-[acp] + ACP  (cytosol)

22. (3R)-3-Hydroxyhexanoyl-[acyl-carrier-protein]:NADP+ oxidoreductase, EC 1.1.1.100, 2.3.1.85, 2.3.1.86
   NADPH + H+ + 3-Oxohexanoyl-[acp] => NADP + D-3-Hydroxyhexanoyl-[acp]  (cytosol)

23. (3R)-3-Hydroxybutanoyl-[acyl-carrier-protein] hydro-lyase, EC 2.3.1.85, 2.3.1.86, 4.2.1.58
   D-3-Hydroxyhexanoyl-[acp] <=> H2O + (2E)-Hexenoyl-[acp]  (cytosol)

24. Hexanoyl-[acyl-carrier protein]:malonyl-CoA, EC 1.3.1.9, 2.3.1.86
   NADH + H+ + (2E)-Hexenoyl-[acp] => NAD + Hexanoyl-ACP  (cytosol)

25. hexanoyl-[acyl-carrier protein]:malonyl-[acyl-carrier-protein], EC 2.3.1.41, 2.3.1.85, 2.3.1.86, 2.3.1.179, 2.3.1.180
   H+ + Hexanoyl-ACP + Malonyl-acyl-carrierprotein- => CO2 + 3-oxooctanoyl-acp + ACP  (cytosol)

26. (3R)-3-Hydroxyoctanoyl-[acyl-carrier-protein]:NADP+ oxidoreductase, EC 1.1.1.100, 2.3.1.85, 2.3.1.86
   NADPH + H+ + 3-oxooctanoyl-acp => NADP + (R)-3-Hydroxyoctanoyl-[acyl-carrier protein]  (cytosol)

27. (3R)-3-Hydroxybutanoyl-[acyl-carrier-protein] hydro-lyase, EC 2.3.1.85, 2.3.1.86, 4.2.1.58, 4.2.1.59, 4.2.1.61
   (R)-3-Hydroxyoctanoyl-[acyl-carrier protein] <=> H2O + (2E)-Octenoyl-[acp]  (cytosol)

28. Octanoyl-[acyl-carrier protein]:malonyl-CoA, EC 1.3.1.9, 2.3.1.86
   NADH + H+ + (2E)-Octenoyl-[acp] => NAD + Octanoyl-ACP  (cytosol)

29. fatty-acyl-ACP hydrolase, EC 3.1.2.14, 3.1.2.-
   H2O + Octanoyl-ACP => H+ + octanoate + ACP  (cytosol)

30. Acyl-[acyl-carrier-protein]:malonyl-[acyl-carrier-protein], EC 2.3.1.41, 2.3.1.85, 2.3.1.86, 2.3.1.179, 2.3.1.180
   H+ + Malonyl-acyl-carrierprotein- + Acetyl-ACP => CO2 + Acetoacetyl-ACP + ACP  (cytosol)

31. (3R)-3-Hydroxybutanoyl-[acyl-carrier protein]:NADP+ oxidoreductase, EC 1.1.1.100, 2.3.1.85, 2.3.1.86
   NADP + (R)-3-Hydroxybutanoyl-[acyl-carrier protein] <=> NADPH + H+ + Acetoacetyl-ACP  (cytosol)

32. Palmitate:CoA ligase (AMP-forming), EC 6.2.1.3
   ATP + CoA + H+ + Palmitate => PPi + AMP + Palmitoyl-CoA  (cytosol)

33. (3R)-3-Hydroxybutanoyl-[acyl-carrier-protein] hydro-lyase, EC 4.2.1.58
   (R)-3-Hydroxybutanoyl-[acyl-carrier protein] <=> H2O + But-2-enoyl-[acyl-carrier protein]  (cytosol)

34. Butyryl-[acyl-carrier protein]:malonyl-CoA, EC 1.3.1.9, 2.3.1.86
   NADH + H+ + But-2-enoyl-[acyl-carrier protein] => NAD + Butyryl-ACP  (cytosol)

35. 3oxoacyl-acp reductase (c18:0), EC 1.1.1.100
   NADPH + H+ + 3-Oxostearoyl-[acp] => NADP + 3-Hydroxystearoyl-[acp]  (cytosol)

36. 3hydroxyacyl-acp dehydratase (c18:0), EC 4.2.1.-
   H2O + (2E)-Octadecenoyl-[acp] => 3-Hydroxystearoyl-[acp]  (cytosol)

37. rxn07579, EC 1.3.1.-
   NADH + H+ + (2E)-Octadecenoyl-[acp] => NAD + Stearoyl-[acyl-carrier protein]  (cytosol)